5'-deoxyadenosine degradation I in Stanieria cyanosphaera
Subsystem of Stanieria-Cyanosphaera (paromita98/RECONSTRUCTION-OF-GENOME-SCALE-METABOLIC-MODEL), a genome-scale metabolic model of Stanieria cyanosphaera. It holds 5 reactions and 1 gene.

1. S-methyl-5'-thioadenosine:phosphate S-methyl-5-thio-alpha-D-ribosyl-transferase, EC 2.4.2.28
   Phosphate + 5-Methylthioadenosine <-> Adenine + methylthioribose-1-phosphate  (cytosol)
   KEGG R01402; MetaNetX MNXR101745

2. 5-Methylthio-5-deoxy-D-ribose-1-phosphate ketol-isomerase, EC 5.3.1.23
   methylthioribose-1-phosphate <-> methylthioribulose-1-phosphate  (cytosol)
   Genes: NC_019748_1_4388548_4389570
   KEGG R04420; MetaNetX MNXR101759

3. 5-deoxyadenosine phosphorylase, EC 2.4.2.28
   Phosphate + 5'-Deoxyadenosine -> Adenine + 5-Deoxyribose-1-phosphate  (cytosol)

4. S-methyl-5-thioribose-1-phosphate isomerase, EC 5.3.1.23
   5-Deoxyribose-1-phosphate <-> 5-deoxy-D-ribulose-1-phosphate-c0  (cytosol)
   Genes: NC_019748_1_4388548_4389570

5. 5-deoxyribulose-1-phosphate aldolase, EC 4.1.2.62
   5-deoxy-D-ribulose-1-phosphate-c0 <-> Acetaldehyde + Glycerone-phosphate  (cytosol)